One subsystem of AGORA2 Escherichia coli KTE11, a genome-scale metabolic model of Escherichia coli KTE11, version 2.01: 183 reactions and 4 genes.

1. 1-hydroxy S-ibuprofen beta-glucuronidase
   1-hydroxy S-ibuprofen-glucuronide + Water → 1-hydroxy S-ibuprofen + D-glucuronate + proton  (cytosol)
   Genes: 1169331.3.1202_56.peg

2. 1-OH-midazolam-glucuronide beta-glucuronidase
   1-OH-midazolam-glucuronide + Water → 1-OH-midazolam + D-glucuronate  (cytosol)
   Genes: 1169331.3.1202_56.peg

3. 2-hydroxy-atorvastatin-acyl-glucuronide beta-glucuronidase
   2-hydroxy-atorvastatin-acyl-glucuronide + Water → 2-hydroxy-atorvastatin-acid / ortho-hydroxy-atorvastatin acid + D-glucuronate + proton  (cytosol)
   Genes: 1169331.3.1202_56.peg

4. 2-hydroxy-atorvastatin-lactone-glucuronide beta-glucuronidase
   2-hydroxy-atorvastatin-lactone-glucuronide + Water → 2-hydroxy-atorvastatin-lactone / ortho-hydroxy-atorvastatin lactone + D-glucuronate  (cytosol)
   Genes: 1169331.3.1202_56.peg

5. 2-hydroxy-S-ibuprofen beta-glucuronidase
   2-hydroxy S-ibuprofen-glucuronide + Water → 2-hydroxy-S-ibuprofen + D-glucuronate + proton  (cytosol)
   Genes: 1169331.3.1202_56.peg

6. 2-Hydroxy Carbamazepine Glucuronide beta-glucuronidase
   2-Hydroxy Carbamazepine Glucuronide + Water → 2-Hydroxycarbamazepine + D-glucuronate  (cytosol)
   Genes: 1169331.3.1202_56.peg

7. 2-Hydroxymetronidazole Glucuronide beta-glucuronidase
   2-Hydroxymetronidazole Glucuronide + Water → 2-Hydroxymetronidazole + D-glucuronate  (cytosol)
   Genes: 1169331.3.1202_56.peg

8. 3-hydroxy S-ibuprofen beta-glucuronidase
   3-hydroxy S-ibuprofen-glucuronide + Water → 3-hydroxy S-ibuprofen + D-glucuronate + proton  (cytosol)
   Genes: 1169331.3.1202_56.peg

9. 3-Hydroxy Carbamazepine Glucuronide beta-glucuronidase
   3-Hydroxy Carbamazepine Glucuronide + Water → 3-Hydroxycarbamazepine + D-glucuronate  (cytosol)
   Genes: 1169331.3.1202_56.peg

10. 3-Hydroxydesloratadine Glucuronide beta-glucuronidase
   3-Hydroxydesloratadine Glucuronide + Water → 3-Hydroxydesloratadine + D-glucuronate  (cytosol)
   Genes: 1169331.3.1202_56.peg

11. 3-Hydroxy N-Desethylamiodarone Glucuronide (3-Hydroxy_MDEA_Glc) (M15) beta-glucuronidase
   3-Hydroxy N-Desethylamiodarone Glucuronide (3-Hydroxy_MDEA_Glc) (M15) + Water → 3-Hydroxy N-Desethylamiodarone (3-Hydroxy_MDEA) (M8) + D-glucuronate  (cytosol)
   Genes: 1169331.3.1202_56.peg

12. 3-Hydroxymorphinan O-Glucuronide beta-glucuronidase
   3-Hydroxymorphinan O-Glucuronide + Water → 3-Hydroxymorphinan + D-glucuronate  (cytosol)
   Genes: 1169331.3.1202_56.peg

13. 4-Dehydroxytempol 1-O-Glucuronide beta-glucuronidase
   4-Dehydroxytempol 1-O-Glucuronide + Water → 4-Dehydroxytempol + D-glucuronate + proton  (cytosol)
   Genes: 1169331.3.1202_56.peg

14. 4-OH-midazolam-glucuronide beta-glucuronidase
   4-OH-midazolam-glucuronide + Water → 4-OH-midazolam + D-glucuronate  (cytosol)
   Genes: 1169331.3.1202_56.peg

15. 4-Hydroxydiclofenac Glucuronide beta-glucuronidase
   4-Hydroxydiclofenac Glucuronide + Water → 4-Hydroxydiclofenac + D-glucuronate + proton  (cytosol)
   Genes: 1169331.3.1202_56.peg

16. 4-Hydroxybenzyl Ketoprofen Glucuronide beta-glucuronidase
   4-Hydroxybenzyl Ketoprofen Glucuronide + Water → 4-Hydroxybenzyl Ketoprofen + D-glucuronate + proton  (cytosol)
   Genes: 1169331.3.1202_56.peg

17. 4-Hydroxy Levamisole Glucuronide beta-glucuronidase
   4-Hydroxy Levamisole Glucuronide + Water → 4-Hydroxy Levamisole (M1) + D-glucuronate  (cytosol)
   Genes: 1169331.3.1202_56.peg

18. 4-Hydroxymethamphetamine Glucuronide beta-glucuronidase
   4-Hydroxymethamphetamine Glucuronide + Water → 4-Hydroxymethamphetamine + D-glucuronate + proton  (cytosol)
   Genes: 1169331.3.1202_56.peg

19. 4-Hydroxypropranolol Glucuronide beta-glucuronidase
   4-Hydroxypropranolol Glucuronide + Water → 4-Hydroxypropanolol + D-glucuronate  (cytosol)
   Genes: 1169331.3.1202_56.peg

20. 4-Hydroxy Triazolam Glucuronide beta-glucuronidase
   4-Hydroxy Triazolam Glucuronide + Water → 4-Hydroxytriazolam + D-glucuronate  (cytosol)
   Genes: 1169331.3.1202_56.peg

21. 4-Hydroxyvoriconazole Glucuronide beta-glucuronidase
   4-Hydroxyvoriconazole Glucuronide + Water → 4-Hydroxyvoriconazole + D-glucuronate + proton  (cytosol)
   Genes: 1169331.3.1202_56.peg

22. Dihydrouracil Dehydrogenase (NADP) (5,6-dihydro-fluorouracil)
   5,6-Dihydro-5-fluorouracil + Nicotinamide adenine dinucleotide phosphate ⇌ 5-Fluorouracil + proton + Nicotinamide adenine dinucleotide phosphate - reduced  (cytosol)
   Genes: 1169331.3.1881_36.peg

23. 5-hydroxy-fluvastatin-glucuronide beta-glucuronidase
   5-hydroxy-fluvastatin-glucuronide + Water → 5-hydroxy-fluvastatin + D-glucuronate  (cytosol)
   Genes: 1169331.3.1202_56.peg

24. 5-Hydroxy-Sulfapyridine-O-Glucuronide beta-glucuronidase
   5-Hydroxy-Sulfapyridine-O-Glucuronide + Water → 5-Hydroxy-Sulfapyridine + D-glucuronate + proton  (cytosol)
   Genes: 1169331.3.1202_56.peg

25. 6-beta-OH-gliclazide-glucuronide beta-glucuronidase
   6-beta-OH-gliclazide-glucuronide + Water → 6-beta-OH-gliclazide + D-glucuronate  (cytosol)
   Genes: 1169331.3.1202_56.peg

26. 6-hydroxy-fluvastatin-glucuronide beta-glucuronidase
   6-hydroxy-fluvastatin-glucuronide + Water → 6-hydroxy-fluvastatin + D-glucuronate  (cytosol)
   Genes: 1169331.3.1202_56.peg

27. 7-beta-OH-gliclazide beta-glucuronidase
   7-beta-OH-gliclazide-glucuronide + Water → 7-beta-OH-gliclazide + D-glucuronate  (cytosol)
   Genes: 1169331.3.1202_56.peg

28. 7-hydroxy-Efavirenz Glucuronide beta-glucuronidase
   7-hydroxy-Efavirenz Glucuronide + Water → 7-hydroxy-Efavirenz + D-glucuronate + proton  (cytosol)
   Genes: 1169331.3.1202_56.peg

29. 8 14-Dihydroxyefavirenz Glucuronide beta-glucuronidase
   8,14-Dihydroxyefavirenz Glucuronide + Water → 8,14-Dihydroxyefavirenz + D-glucuronate + proton  (cytosol)
   Genes: 1169331.3.1202_56.peg

30. 8-hydroxy-Efavirenz Glucuronide beta-glucuronidase
   8-hydroxy-Efavirenz Glucuronide + Water → 8-hydroxy-Efavirenz + D-glucuronate + proton  (cytosol)
   Genes: 1169331.3.1202_56.peg

31. 5-aminosalicylic acid acetylation
   5-Aminosalicylic Acid (Mesalamine) + Acetyl-CoA → N-Acetyl-5-Aminosalicylic Acid + Coenzyme A  (cytosol)
   Genes: 1169331.3.1298_48.peg

32. Acetaminophen glucuronide beta-glucuronidase
   Acetaminophen glucuronide + Water → acetaminophen/ paracetamol + D-glucuronate  (cytosol)
   Genes: 1169331.3.1202_56.peg

33. Acetaminophen Glucuronide beta-glucuronidase
   Acetaminophen Glucuronide + Water → acetaminophen/ paracetamol + D-glucuronate  (cytosol)
   Genes: 1169331.3.1202_56.peg

34. Acetyl 4-Aminobenzoylglycine Glucuronide beta-glucuronidase
   Acetyl 4-Aminobenzoylglycine Glucuronide + Water → Acetyl 4-Aminobenzoylglycine + D-glucuronate  (cytosol)
   Genes: 1169331.3.1202_56.peg

35. Glycerone Phosphate Phosphohydrolase (Fostamatinib), periplasmatic
   O2 [periplasm] + R788 (Fostamatinib) [periplasm] → Carbon dioxide [periplasm] + proton [cytosol] + hydrogenphosphate [cytosol] + R406 [periplasm]

36. 4-Hydroxyalprazolam Glucuronide beta-glucuronidase
   4-Hydroxyalprazolam Glucuronide + Water → 4-Hydroxyalprazolam + D-glucuronate  (cytosol)
   Genes: 1169331.3.1202_56.peg

37. Alpha-Hydroxyalprazolam Glucuronide beta-glucuronidase
   Alpha-Hydroxyalprazolam Glucuronide + Water → Alpha-Hydroxyalprazolam + D-glucuronate  (cytosol)
   Genes: 1169331.3.1202_56.peg

38. Desmethylalfentanil Glucuronide (AM14 Glucuronide) beta-glucuronidase
   Desmethylalfentanil Glucuronide (AM14 Glucuronide) + Water → Desmethylalfentanil (AM14) + D-glucuronate + proton  (cytosol)
   Genes: 1169331.3.1202_56.peg

39. AM1c-glucuronide (cyclosporine) beta-glucuronidase
   AM1c-glucuronide (cyclosporine) + Water → AM1c (cyclosporine) + D-glucuronate  (cytosol)
   Genes: 1169331.3.1202_56.peg

40. N-(4-Hydroxyphenyl)Propanamide Glucuronide (AM5 Glucuronide) beta-glucuronidase
   N-(4-Hydroxyphenyl)Propanamide Glucuronide (AM5 Glucuronide) + Water → N-(4-Hydroxyphenyl)Propanamide (AM5) + D-glucuronate + proton  (cytosol)
   Genes: 1169331.3.1202_56.peg

41. Desmethylnoralfentanil Glucuronide (AM6 Glucuronide) beta-glucuronidase
   Desmethylnoralfentanil Glucuronide (AM6 Glucuronide) + Water → Desmethylnoralfentanil (AM6) + D-glucuronate + proton  (cytosol)
   Genes: 1169331.3.1202_56.peg

42. Carboxylamiodarone Glucuronide (M19) beta-glucuronidase
   Carboxylamiodarone Glucuronide (M19) + Water → Carboxylamiodarone (M12) + D-glucuronate + proton  (cytosol)
   Genes: 1169331.3.1202_56.peg

43. Amiodarone Glucuronide (M16) beta-glucuronidase
   Amiodarone Glucuronide (M16) + Water → Amiodarone + D-glucuronate + proton  (cytosol)
   Genes: 1169331.3.1202_56.peg

44. Amantadine M6 Glucuronide beta-glucuronidase
   Amantadine M6 Glucuronide + Water → Oxidation Product Of M3 M6 + D-glucuronate  (cytosol)
   Genes: 1169331.3.1202_56.peg

45. 4-Aminobenzoylglycine Glucuronide beta-glucuronidase
   4-Aminobenzoylglycine Glucuronide + Water → 4-Aminobenzoylglycine + D-glucuronate  (cytosol)
   Genes: 1169331.3.1202_56.peg

46. atorvastatin-acyl-glucuronide / G2 beta-glucuronidase
   atorvastatin-acyl-glucuronide / G2 → atorvastatin-lactone + D-glucuronate  (cytosol)
   Genes: 1169331.3.1202_56.peg

47. atorvastatin-ether-glucuronide -G1 beta-glucuronidase
   atorvastatin-ether-glucuronide -G1 + 2 Water → atorvastatin-acid + 2 D-glucuronate  (cytosol)
   Genes: 1169331.3.1202_56.peg

48. atorvastatin-lactone-ether-glucuronide / G3 beta-glucuronidase
   atorvastatin-lactone-ether-glucuronide / G3 + Water → atorvastatin-lactone + D-glucuronate  (cytosol)
   Genes: 1169331.3.1202_56.peg

49. Bis-(P-Hydroxy-Phenyl)-Pyridyl-2-Methane Glucuronide beta-glucuronidase
   Bis-(P-Hydroxy-Phenyl)-Pyridyl-2-Methane Glucuronide + Water → (Bis-(P-Hydroxyphenyl)-Pyridyl-2-Methane + D-glucuronate + proton  (cytosol)
   Genes: 1169331.3.1202_56.peg

50. BILR M10 beta-glucuronidase
   BILR M10 + Water → BILR 355 + D-glucuronate + proton  (cytosol)
   Genes: 1169331.3.1202_56.peg

51. BILR M12 beta-glucuronidase
   BILR M12 + Water → BILR M7 + D-glucuronate + proton  (cytosol)
   Genes: 1169331.3.1202_56.peg

52. BILR M15 beta-glucuronidase
   BILR M15 + Water → BILR M14 + D-glucuronate + proton  (cytosol)
   Genes: 1169331.3.1202_56.peg

53. BILR M16 beta-glucuronidase
   BILR M16 + Water → BILR 355 + D-glucuronate + proton  (cytosol)
   Genes: 1169331.3.1202_56.peg

54. Bosentan Glucuronide beta-glucuronidase
   Bosentan Glucuronide + Water → Bosentan + D-glucuronate + proton  (cytosol)
   Genes: 1169331.3.1202_56.peg

55. Benzoic Acid Glucuronide beta-glucuronidase
   Benzoic Acid Glucuronide + Water → benzoate + D-glucuronate + proton  (cytosol)
   Genes: 1169331.3.1202_56.peg

56. Chloramphenicol Microbiota nitroreduction, periplasmatic
   Chloramphenicol [periplasm] + proton [cytosol] + Nicotinamide adenine dinucleotide phosphate - reduced [cytosol] ⇌ Water [cytosol] + Nicotinamide adenine dinucleotide phosphate [cytosol] + Nitrosochloramphenicol [periplasm]

57. S-carboxy ibuprofen beta-glucuronidase
   S-carboxy ibuprofen glucuronide + Water → S-carboxy ibuprofen + D-glucuronate + proton  (cytosol)
   Genes: 1169331.3.1202_56.peg

58. Carbamazepine Glucuronide beta-glucuronidase
   Carbamazepine Glucuronide + Water → Carbamazepine + D-glucuronate  (cytosol)
   Genes: 1169331.3.1202_56.peg

59. Cytochrome Cbb3 oxidase (Ubiquinol), periplasmatic
   4 proton [cytosol] + 0.5 O2 [cytosol] + Ubiquinol-8 [cytosol] → Water [cytosol] + 4 proton [periplasm] + Ubiquinone-8 [cytosol]

60. CD6168 Glucuronide beta-glucuronidase
   CD6168 Glucuronide + Water → CD6168 + D-glucuronate + 2 proton  (cytosol)
   Genes: 1169331.3.1202_56.peg

61. Chloramphenicol 3-Glucuronide beta-glucuronidase
   Chloramphenicol 3-Glucuronide + Water → Chloramphenicol + D-glucuronate  (cytosol)
   Genes: 1169331.3.1202_56.peg

62. Carboxycelecoxib Glucuronide beta-glucuronidase
   Carboxycelecoxib Glucuronide + Water → Carboxycelecoxib + D-glucuronate + proton  (cytosol)
   Genes: 1169331.3.1202_56.peg

63. Celecoxib Glucuronide beta-glucuronidase
   Celecoxib Glucuronide + Water → Celecoxib + D-glucuronate  (cytosol)
   Genes: 1169331.3.1202_56.peg

64. Clopidogrel Acyl-Beta-D-Glucuronide beta-glucuronidase
   Clopidogrel Acyl-Beta-D-Glucuronide + Water → Clopidogrel Carboxylic Acid + D-glucuronate  (cytosol)
   Genes: 1169331.3.1202_56.peg

65. cerivastatin-M1-glucuronide beta-glucuronidase
   cerivastatin-M1-glucuronide + Water → cerivastatin-M1 + D-glucuronate  (cytosol)
   Genes: 1169331.3.1202_56.peg

66. cerivastatin-M23-glucuronide beta-glucuronidase
   cerivastatin-M23-glucuronide + Water → cerivastatin-M23 + D-glucuronate  (cytosol)
   Genes: 1169331.3.1202_56.peg

67. Clonazepam Microbiota nitroreduction, periplasmatic
   Clonazepam [periplasm] + 3 proton [cytosol] + 3 Nicotinamide adenine dinucleotide phosphate - reduced [cytosol] ⇌ 7-Aminoclonazepam [periplasm] + 2 Water [cytosol] + 3 Nicotinamide adenine dinucleotide phosphate [cytosol]

68. Deaminated Amiodarone Glucuronide (M14) beta-glucuronidase
   Deaminated Amiodarone Glucuronide (M14) + Water → Deaminated Amiodarone (M5) + D-glucuronate  (cytosol)
   Genes: 1169331.3.1202_56.peg

69. Diclofenac Acyl Glucuronide beta-glucuronidase
   Diclofenac Acyl Glucuronide + Water → Diclofenac + D-glucuronate + proton  (cytosol)
   Genes: 1169331.3.1202_56.peg

70. Di-N-Desethylamiodarone Glucuronide Conjugate (DDEA_Glc) beta-glucuronidase
   Di-N-Desethylamiodarone Glucuronide Conjugate (DDEA_Glc) + Water → Di-N-Desethylamiodarone (DDEA) + D-glucuronate  (cytosol)
   Genes: 1169331.3.1202_56.peg

71. Desmethylastemozole Glucuronide beta-glucuronidase
   Desmethylastemozole Glucuronide + Water → Desmethylastemizole + D-glucuronate  (cytosol)
   Genes: 1169331.3.1202_56.peg

72. Digoxin 16-Glucuronide beta-glucuronidase
   Digoxin 16-Glucuronide + Water → Digoxin + D-glucuronate + proton  (cytosol)
   Genes: 1169331.3.1202_56.peg

73. Deleobuvir Glucuronide beta-glucuronidase
   Deleobuvir Glucuronide + Water → Deleobuvir + D-glucuronate + 2 proton  (cytosol)
   Genes: 1169331.3.1202_56.peg

74. Donepezil Metabolite M11 beta-glucuronidase
   Donepezil Metabolite M11 + Water → 6-O-Desmethyldonepezil + D-glucuronate  (cytosol)
   Genes: 1169331.3.1202_56.peg

75. Donepezil Metabolite M12 beta-glucuronidase
   Donepezil Metabolite M12 + Water → 5-O-Desmethyl Donepezil + D-glucuronate  (cytosol)
   Genes: 1169331.3.1202_56.peg

76. Donepezil Metabolite M13 beta-glucuronidase
   Donepezil Metabolite M13 + Water → Donepezil Metabolite M9 + D-glucuronate  (cytosol)
   Genes: 1169331.3.1202_56.peg

77. Donepezil Metabolite M14 beta-glucuronidase
   Donepezil Metabolite M14 + Water → Donepezil Metabolite M9 + D-glucuronate  (cytosol)
   Genes: 1169331.3.1202_56.peg

78. Etravarine Dihydroxylated Glucuronide beta-glucuronidase
   Etravarine Dihydroxylated Glucuronide + Water → Etravarine Dihydroxylated (M4, M5, M6) + D-glucuronate + proton  (cytosol)
   Genes: 1169331.3.1202_56.peg

79. Dihydroxyvoriconazole Glucuronide beta-glucuronidase
   Dihydroxyvoriconazole Glucuronide + Water → Dihydroxyvoriconazole + D-glucuronate + proton  (cytosol)
   Genes: 1169331.3.1202_56.peg

80. Dextrorphan O-Glucuronide beta-glucuronidase
   Dextrorphan O-Glucuronide + Water → Dextrorphan + D-glucuronate + proton  (cytosol)
   Genes: 1169331.3.1202_56.peg

81. Efavirenz Glucuronide beta-glucuronidase
   Efavirenz Glucuronide + Water → Efavirenz + D-glucuronate + proton  (cytosol)
   Genes: 1169331.3.1202_56.peg

82. Eltrombopag Glucuronide (M2) beta-glucuronidase
   Eltrombopag Glucuronide (M2) + Water → Eltrombopag + D-glucuronate + proton  (cytosol)
   Genes: 1169331.3.1202_56.peg

83. Eltrombopag M4 (Glucuronide Conjugate) beta-glucuronidase
   Eltrombopag M4 (Glucuronide Conjugate) + Water → D-glucuronate + proton + Sb_Y (Intermediate Of M4)  (cytosol)
   Genes: 1169331.3.1202_56.peg

84. Estradiol-17-glucuronide beta-glucuronidase
   17beta-estradiol 3-glucosiduronic acid + Water → Estradiol c + D-glucuronate + proton  (cytosol)
   Genes: 1169331.3.1202_56.peg

85. Estriol-16-glucuronide beta-glucuronidase
   16-Glucuronide-estriol + Water → Estriol c + D-glucuronate + proton  (cytosol)
   Genes: 1169331.3.1202_56.peg

86. Estrone-3-glucuronide beta-glucuronidase
   estrone 3-glucosiduronic acid + Water → Estrone cytosol + D-glucuronate + proton  (cytosol)
   Genes: 1169331.3.1202_56.peg

87. Ezetimibe Glucuronide beta-glucuronidase
   Ezetimibe Glucuronide + Water → Ezetimibe + D-glucuronate  (cytosol)
   Genes: 1169331.3.1202_56.peg

88. Cytosine Deaminase (5-Fluorocytosine)
   5-Fluorocytosine + Water + proton → 5-Fluorouracil + Ammonium  (cytosol)
   Genes: 1169331.3.148.peg

89. Cytosine Deaminase (5-Fluorocytosine), periplasmatic
   5-Fluorocytosine + Water + proton → 5-Fluorouracil + Ammonium  (periplasm)

90. fluvstatin-glucuronide beta-glucuronidase
   fluvstatin-glucuronide + Water → fluvastatin + D-glucuronate  (cytosol)
   Genes: 1169331.3.1202_56.peg

91. des-isopropyl-dihydro-fluvastatin-tetranor-glucuronide beta-glucuronidase
   des-isopropyl-dihydro-fluvastatin-tetranor-glucuronide + Water → des-isopropyl-dihydro-fluvastatin-tetranor + D-glucuronate  (cytosol)
   Genes: 1169331.3.1202_56.peg

92. Galantamine Glucuronide beta-glucuronidase
   Galantamine Glucuronide + Water → D-glucuronate + Galantamine  (cytosol)
   Genes: 1169331.3.1202_56.peg

93. Gemfibrozil 1-O-Beta-Glucuronide beta-glucuronidase
   Gemfibrozil 1-O-Beta-Glucuronide + Water → D-glucuronate + Gemfibrozil + proton  (cytosol)
   Genes: 1169331.3.1202_56.peg

94. M3 Glucuronide beta-glucuronidase
   M3 Glucuronide + Water → D-glucuronate + Gemfibrozil M3 (Benzoic Acid Metabolite) + proton  (cytosol)
   Genes: 1169331.3.1202_56.peg

95. M2 Glucuronide beta-glucuronidase
   M2 Glucuronide + Water → D-glucuronate + Gemfibrozil M2 (Benzyl Alcohol Metabolite) + proton  (cytosol)
   Genes: 1169331.3.1202_56.peg

96. M1 Glucuronide beta-glucuronidase
   M1 Glucuronide + Water → D-glucuronate + Gemfibrozil M1 (4-Ring Hydroxylated Metabolite) + proton  (cytosol)
   Genes: 1169331.3.1202_56.peg

97. glucuronide-thiomethyl-acetaminophen conjugate beta-glucuronidase
   glucuronide-thiomethyl-acetaminophen conjugate + Water → D-glucuronate + thiomethyl-conjugate-acetaminophen  (cytosol)
   Genes: 1169331.3.1202_56.peg

98. H+/K+ Gastric/Non-Gastric P-ATPase And ABC ATPase, periplasmatic, EC 3.6.3.10, 3.6.3.12
   ATP [cytosol] + Water [cytosol] + potassium [periplasm] → ADP [cytosol] + proton [periplasm] + potassium [cytosol] + hydrogenphosphate [cytosol]

99. Hesperetin 3 7-Diglucuronide beta-glucuronidase
   Water + Hesperetin 3,7-Diglucuronide → D-glucuronate + Hesperetin 7-O-Glucuronide (Aglycone Of Hesperidin)  (cytosol)
   Genes: 1169331.3.1202_56.peg

100. Hesperetin 7-O-Glucuronide (Aglycone Of Hesperidin) beta-glucuronidase
   Water + Hesperetin 7-O-Glucuronide (Aglycone Of Hesperidin) → D-glucuronate + Hesperetin  (cytosol)
   Genes: 1169331.3.1202_56.peg

101. Hesperetin 3 7-Diglucuronide beta-glucuronidase
   Water + Hesperetin 3,7-Diglucuronide → D-glucuronate + Hesperetin 3-O-Glucuronide (Aglycone Of Hesperidin)  (cytosol)
   Genes: 1169331.3.1202_56.peg

102. Hesperetin 3-O-Glucuronide (Aglycone Of Hesperidin) beta-glucuronidase
   Water + Hesperetin 3-O-Glucuronide (Aglycone Of Hesperidin) → D-glucuronate + Hesperetin  (cytosol)
   Genes: 1169331.3.1202_56.peg

103. Hesperetin 3-O-Glucuronide 7-Sulfate beta-glucuronidase
   Water + Hesperetin 3-O-Glucuronide 7-Sulfate → D-glucuronate + proton + Hesperetin 7-O-Sulfate  (cytosol)
   Genes: 1169331.3.1202_56.peg

104. Hesperetin 7-O-Glucuronide 3-Sulfate beta-glucuronidase
   Water + Hesperetin 7-O-Glucuronide 3-Sulfate → D-glucuronate + proton + Hesperetin 3-O-Sulfate  (cytosol)
   Genes: 1169331.3.1202_56.peg

105. ibuprofen acyl glucuronide beta-glucuronidase
   Water + ibuprofen acyl glucuronide → D-glucuronate + proton + ibuprofen-S  (cytosol)
   Genes: 1169331.3.1202_56.peg

106. Indomethacin Glucuronide beta-glucuronidase
   Water + Indomethacin Glucuronide → D-glucuronate + proton + Indomethacin  (cytosol)
   Genes: 1169331.3.1202_56.peg

107. Indanyl Glucuronide M1 beta-glucuronidase
   Water + Indanyl Glucuronide M1 → D-glucuronate + proton + Indinavir  (cytosol)
   Genes: 1169331.3.1202_56.peg

108. 5-aminosalicylic acid acetylation
   Acetyl-CoA + Isoniazid ⇌ N-Acetylisoniazid + Coenzyme A  (cytosol)
   Genes: 1169331.3.1298_48.peg

109. Isosorbide 5-Mononitrate 2-Beta-D-Glucuronide beta-glucuronidase
   Water + Isosorbide 5-Mononitrate 2-Beta-D-Glucuronide → D-glucuronate + Isosorbide 5-Mononitrate  (cytosol)
   Genes: 1169331.3.1202_56.peg

110. Ketoprofen Glucuronide beta-glucuronidase
   Water + Ketoprofen Glucuronide → D-glucuronate + proton + Ketoprofen (2-(3-Benzoylphenyl)Propionic Acid)  (cytosol)
   Genes: 1169331.3.1202_56.peg

111. Losartan-N1-glucuronide beta-glucuronidase
   Water + Losartan-N1-glucuronide → D-glucuronate + proton + Losartan  (cytosol)
   Genes: 1169331.3.1202_56.peg

112. Losartan-M4 (glucuronide derivative) beta-glucuronidase
   Water + Losartan-M4 (glucuronide derivative) → D-glucuronate + proton + Losartan-E3174/ losartan-M6  (cytosol)
   Genes: 1169331.3.1202_56.peg

113. Losartan-N2-glucuronide / Losartan-M7 beta-glucuronidase
   Water + Losartan-N2-glucuronide / Losartan-M7 → D-glucuronate + proton + Losartan  (cytosol)
   Genes: 1169331.3.1202_56.peg

114. Midazolam-glucuronide beta-glucuronidase
   Water + Midazolam-Glucuronide → D-glucuronate + proton + Midazolam  (cytosol)
   Genes: 1169331.3.1202_56.peg

115. Midazolam Glucuronide beta-glucuronidase
   Water + Midazolam Glucuronide → D-glucuronate + Midazolam  (cytosol)
   Genes: 1169331.3.1202_56.peg

116. Misonidazole Glucuronide beta-glucuronidase
   Water + Misonidazole Glucuronide → D-glucuronate + Misonidazole  (cytosol)
   Genes: 1169331.3.1202_56.peg

117. Morphine 3-Glucuronide beta-glucuronidase
   Water + Morphine 3-Glucuronide → D-glucuronate + proton + Morphine  (cytosol)
   Genes: 1169331.3.1202_56.peg

118. Morphine 6-Glucuronide beta-glucuronidase
   Water + Morphine 6-Glucuronide → D-glucuronate + proton + Morphine  (cytosol)
   Genes: 1169331.3.1202_56.peg

119. Metronidazole Beta-D-Glucuronide beta-glucuronidase
   Water + Metronidazole Beta-D-Glucuronide → D-glucuronate + Metronidazole  (cytosol)
   Genes: 1169331.3.1202_56.peg

120. Nisoldipine (M5) Glucuronide beta-glucuronidase
   Water + Nisoldipine (M5) Glucuronide → D-glucuronate + proton + Nisoldipine (M5)  (cytosol)
   Genes: 1169331.3.1202_56.peg

121. Norverapamil Glucuronide beta-glucuronidase
   Water + proton + Norverapamil Glucuronide → D-glucuronate + Norverapamil  (cytosol)
   Genes: 1169331.3.1202_56.peg

122. beta-glucuronidase reaction product export Norverapamil, periplasmatic
   Norverapamil [cytosol] → Norverapamil [periplasm]

123. Nitrazepam Microbiota nitroreduction, periplasmatic
   3 proton [periplasm] + 3 Nicotinamide adenine dinucleotide phosphate - reduced [cytosol] + Nitrazepam, Benzalin, Neozepam [periplasm] ⇌ 7-Amino Nitrozepam [periplasm] + 2 Water [periplasm] + 3 Nicotinamide adenine dinucleotide phosphate [cytosol]

124. N-Hydroxylated Phenacetin Glucuronide beta-glucuronidase
   N-Hydroxylated Phenacetin Glucuronide + Water → N-Hydroxylated Phenacetin + D-glucuronate  (cytosol)
   Genes: 1169331.3.1202_56.peg

125. O-Desmethylepigalantamine Glucuronide beta-glucuronidase
   Water + O-Desmethylepigalantamine Glucuronide → D-glucuronate + O-Desmethylepigalantamine  (cytosol)
   Genes: 1169331.3.1202_56.peg

126. O-Desmethylgalantamine Glucuronide beta-glucuronidase
   Water + O-Desmethylgalantamine Glucuronide → D-glucuronate + O-Desmethylgalantamine  (cytosol)
   Genes: 1169331.3.1202_56.peg

127. Etravarine Monohydroxylated Glucuronide (M7) beta-glucuronidase
   Water + Etravarine Monohydroxylated Glucuronide (M7) → D-glucuronate + proton + Etravarine Monohydroxylated (M1, M2, M3)  (cytosol)
   Genes: 1169331.3.1202_56.peg

128. Phenobarbital O-Glucuronide beta-glucuronidase
   Water + Phenobarbital O-Glucuronide → D-glucuronate + P-Hydroxyphenobarbital  (cytosol)
   Genes: 1169331.3.1202_56.peg

129. 3-(3-Hydroxyphenyl)Propionate Glucuronide beta-glucuronidase
   Water + 3-(3-Hydroxyphenyl)Propionate Glucuronide → D-glucuronate + p-hydroxyphenylpropionic acid  (cytosol)
   Genes: 1169331.3.1202_56.peg

130. Phenacetin Glucuronide beta-glucuronidase
   Water + Phenacetin Glucuronide → N-Hydroxylated Phenacetin + D-glucuronate  (cytosol)
   Genes: 1169331.3.1202_56.peg

131. Probenecid Acyl Beta-D-Glucuronide beta-glucuronidase
   Water + Probenecid Acyl Beta-D-Glucuronide → D-glucuronate + proton + Probenecid  (cytosol)
   Genes: 1169331.3.1202_56.peg

132. Prontosil Glucuronide beta-glucuronidase
   Water + Prontosil Glucuronide → D-glucuronate + Prontosil  (cytosol)
   Genes: 1169331.3.1202_56.peg

133. Propranolol Glucuronide beta-glucuronidase
   Water + Propranolol Glucuronide → D-glucuronate + Propranolol  (cytosol)
   Genes: 1169331.3.1202_56.peg

134. Paroxetine Mii Glucuronide beta-glucuronidase
   Water + Paroxetine Mii Glucuronide → D-glucuronate + proton + Paroxetine Mii  (cytosol)
   Genes: 1169331.3.1202_56.peg

135. Paroxetine Mi Glucuronide beta-glucuronidase
   Water + Paroxetine Mi Glucuronide → D-glucuronate + proton + Paroxetine Mi  (cytosol)
   Genes: 1169331.3.1202_56.peg

136. pitavastatin-glucuronide beta-glucuronidase
   2 Water + pitavastatin-glucuronide → 2 D-glucuronate + 2 proton + pitavastatin  (cytosol)
   Genes: 1169331.3.1202_56.peg

137. pravastatin glucuronide beta-glucuronidase
   Water + pravastatin glucuronide → D-glucuronate + pravastatin  (cytosol)
   Genes: 1169331.3.1202_56.peg

138. Lactam N-Glucuronide Of R406 beta-glucuronidase
   Water + Lactam N-Glucuronide Of R406 → D-glucuronate + proton + R406  (cytosol)
   Genes: 1169331.3.1202_56.peg

139. Glucuronide R529 beta-glucuronidase
   Water + Glucuronide R529 → D-glucuronate + proton + R529  (cytosol)
   Genes: 1169331.3.1202_56.peg

140. Regorafenib-glucuronide beta-glucuronidase
   Water + regorafenib-N-ß-glucuronide → D-glucuronate + proton + Regorafenib  (cytosol)
   Genes: 1169331.3.1202_56.peg

141. Repaglinide Acyl-Beta-D-Glucuronide beta-glucuronidase
   Water + Repaglinide Acyl-Beta-D-Glucuronide → D-glucuronate + proton + Repaglinide  (cytosol)
   Genes: 1169331.3.1202_56.peg

142. SKF 104557 Carbamyl Glucuronide beta-glucuronidase
   Water + SKF 104557 Carbamyl Glucuronide → Carbon dioxide + D-glucuronate + proton + SKF 104557 (N-Despropyl Ropinirole)  (cytosol)
   Genes: 1169331.3.1202_56.peg

143. SKF 96990 Glucuronide beta-glucuronidase
   Water + SKF 96990 Glucuronide → D-glucuronate + SKF 96990  (cytosol)
   Genes: 1169331.3.1202_56.peg

144. SKF 89124 Glucuronide beta-glucuronidase
   Water + SKF 89124 Glucuronide → D-glucuronate + Hydroxy Ropinirole  (cytosol)
   Genes: 1169331.3.1202_56.peg

145. rosuvastatin-glucuronide beta-glucuronidase
   2 Water + rosuvastatin-glucuronide → 2 D-glucuronate + 2 proton + rosuvastatin  (cytosol)
   Genes: 1169331.3.1202_56.peg

146. R-6-Hydroxywarfarin Glucuronate beta-glucuronidase
   R-6-Hydroxywarfarin Glucuronate + Water → R-6-Hydroxywarfarin + D-glucuronate + 2 proton  (cytosol)
   Genes: 1169331.3.1202_56.peg

147. R-7-Hydroxy Warfarin Glucuronate beta-glucuronidase
   R-7-Hydroxy Warfarin Glucuronate + Water → R-7-Hydroxywarfarin + D-glucuronate + 2 proton  (cytosol)
   Genes: 1169331.3.1202_56.peg

148. R-8-Hydroxywarfarin Glucuronate beta-glucuronidase
   R-8-Hydroxywarfarin Glucuronate + Water → R-8-Hydroxywarfarin + D-glucuronate + 2 proton  (cytosol)
   Genes: 1169331.3.1202_56.peg

149. SCH 488128 beta-glucuronidase
   Water + SCH 488128 → Ezetimibe + D-glucuronate  (cytosol)
   Genes: 1169331.3.1202_56.peg

150. SCH 57871 Glucuronide beta-glucuronidase
   Water + SCH 57871 Glucuronide → D-glucuronate + SCH 57871  (cytosol)
   Genes: 1169331.3.1202_56.peg

151. Nw 1689 Acyl Glucuronide beta-glucuronidase
   Water + Nw 1689 Acyl Glucuronide → D-glucuronate + proton + Nw 1689 (N-Dealkylated Safinamide)  (cytosol)
   Genes: 1169331.3.1202_56.peg

152. Sulfathiazole Glucuronide beta-glucuronidase
   Water + Sulfathiazole Glucuronide → D-glucuronate + Sulfathiazole  (cytosol)
   Genes: 1169331.3.1202_56.peg

153. simvastatin-acyl-glucuronide beta-glucuronidase
   Water + simvastatin-acyl-glucuronide → D-glucuronate + proton + simvastatin dihydroxy acid form  (cytosol)
   Genes: 1169331.3.1202_56.peg

154. 2-Sulfamoylacetylphenol Glucuronide beta-glucuronidase
   Water + 2-Sulfamoylacetylphenol Glucuronide → D-glucuronate + proton + 2-Sulfamoylacetylphenol  (cytosol)
   Genes: 1169331.3.1202_56.peg

155. SN38 glucuronide beta-glucuronidase
   Water + SN38 glucuronide → D-glucuronate + proton + SN-38  (cytosol)
   Genes: 1169331.3.1202_56.peg

156. Sulfinpyrazone Glucuronide beta-glucuronidase
   Water + Sulfinpyrazone Glucuronide → D-glucuronate + Sulfinpyrazone  (cytosol)
   Genes: 1169331.3.1202_56.peg

157. Sulfinpyrazone Sulfone Glucuronide beta-glucuronidase
   Water + Sulfinpyrazone Sulfone Glucuronide → D-glucuronate + Sulfinpyrazone Sulfone  (cytosol)
   Genes: 1169331.3.1202_56.peg

158. Sitagliptin M3 (Ether Glucuronide Conjugate Of A Hydroxylated Derivative) beta-glucuronidase
   Water + Sitagliptin M3 (Ether Glucuronide Conjugate Of A Hydroxylated Derivative) → D-glucuronate + Sitagliptin  (cytosol)
   Genes: 1169331.3.1202_56.peg

159. Sitagliptin M4 (N-Carbomyl Glucuronide Conjugate) beta-glucuronidase
   Water + proton + Sitagliptin M4 (N-Carbomyl Glucuronide Conjugate) → Carbon dioxide + D-glucuronate + Sitagliptin  (cytosol)
   Genes: 1169331.3.1202_56.peg

160. S-4-Hydroxywarfarin Glucuronate beta-glucuronidase
   S-4-Hydroxywarfarin Glucuronate + Water → S-4-Hydroxywarfarin + D-glucuronate + 2 proton  (cytosol)
   Genes: 1169331.3.1202_56.peg

161. S-6-Hydroxywarfarin Glucuronate beta-glucuronidase
   S-6-Hydroxywarfarin Glucuronate + Water → S-6-Hydroxywarfarin + D-glucuronate + 2 proton  (cytosol)
   Genes: 1169331.3.1202_56.peg

162. N-(2-Methyl-3-Chlorophenyl)-Anthranilic Acid beta-glucuronidase
   Water + N-(2-Methyl-3-Chlorophenyl)-Anthranilic Acid → D-glucuronate + proton + Tolfenamic Acid  (cytosol)
   Genes: 1169331.3.1202_56.peg

163. Troglitazone Glucuronide beta-glucuronidase
   Water + Troglitazone Glucuronide → D-glucuronate + Troglitazone  (cytosol)
   Genes: 1169331.3.1202_56.peg

164. NAD(P) transhydrogenase, periplasmatic, EC 1.6.1.1
   2 proton [periplasm] + Nicotinamide adenine dinucleotide - reduced [cytosol] + Nicotinamide adenine dinucleotide phosphate [cytosol] → 2 proton [cytosol] + Nicotinamide adenine dinucleotide [cytosol] + Nicotinamide adenine dinucleotide phosphate - reduced [cytosol]

165. N-(2-Hydroxymethyl-3-Chlorophenyl)-Anthranilic Acid beta-glucuronidase
   Water + N-(2-Hydroxymethyl-3-Chlorophenyl)-Anthranilic Acid → D-glucuronate + proton + Tolfenamic Acid 2  (cytosol)
   Genes: 1169331.3.1202_56.peg

166. N-(2-Hydroxymethyl-3-Chloro-4-Hydroxyphenyl)-Anthranilic Acid beta-glucuronidase
   Water + N-(2-Hydroxymethyl-3-Chloro-4-Hydroxyphenyl)-Anthranilic Acid → D-glucuronate + proton + Tolfenamic Acid 2A  (cytosol)
   Genes: 1169331.3.1202_56.peg

167. N-(2-Formyl-3-Chlorophenyl) Anthranilic Acid beta-glucuronidase
   Water + N-(2-Formyl-3-Chlorophenyl) Anthranilic Acid → D-glucuronate + proton + Tolfenamic Acid 3  (cytosol)
   Genes: 1169331.3.1202_56.peg

168. Tolfenamic Acid M4A beta-glucuronidase
   Water + Tolfenamic Acid M4A → D-glucuronate + proton + Tolfenamic Acid 1A  (cytosol)
   Genes: 1169331.3.1202_56.peg

169. N-(2-Methyl-3- Chloro-4-Hydroxyphenyl)-Anthranilic Acid beta-glucuronidase
   Water + N-(2-Methyl-3- Chloro-4-Hydroxyphenyl)-Anthranilic Acid → D-glucuronate + proton + Tolfenamic Acid 1A  (cytosol)
   Genes: 1169331.3.1202_56.peg

170. Tolfenamic Acid M5A beta-glucuronidase
   Water + Tolfenamic Acid M5A → D-glucuronate + Tolfenamic Acid 1B  (cytosol)
   Genes: 1169331.3.1202_56.peg

171. Tolfenamic Acid M5B beta-glucuronidase
   Water + Tolfenamic Acid M5B → D-glucuronate + N-(2-Methyl-3-Chloro-5-Hydroxyphenyl)-Anthranilic Acid  (cytosol)
   Genes: 1169331.3.1202_56.peg

172. N-(2-Methyl-3-Chloro-5-Hydroxyphenyl)-Anthranilic Acid beta-glucuronidase
   Water + N-(2-Methyl-3-Chloro-5-Hydroxyphenyl)-Anthranilic Acid → D-glucuronate + proton + Tolfenamic Acid 1B  (cytosol)
   Genes: 1169331.3.1202_56.peg

173. N-(2-Carboxy-3-Chlorophenyl)-Anthranilic Acid beta-glucuronidase
   Water + N-(2-Carboxy-3-Chlorophenyl)-Anthranilic Acid → D-glucuronate + proton + Tolfenamic Acid 4  (cytosol)
   Genes: 1169331.3.1202_56.peg

174. N-(2-Methyl-3-Chloro-4-Metoxyphenyl)-Anthranilic Acid beta-glucuronidase
   Water + N-(2-Methyl-3-Chloro-4-Metoxyphenyl)-Anthranilic Acid → D-glucuronate + proton + Tolfenamic Acid 1X  (cytosol)
   Genes: 1169331.3.1202_56.peg

175. Telmisartan Glucuronide beta-glucuronidase
   Water + Telmisartan Glucuronide → D-glucuronate + proton + Telmisartan  (cytosol)
   Genes: 1169331.3.1202_56.peg

176. Tolcapone N-Acetyl Amino Glucuronide beta-glucuronidase
   Water + Tolcapone N-Acetyl Amino Glucuronide → D-glucuronate + Tolcapone N-Acetyl Amino Metabolite  (cytosol)
   Genes: 1169331.3.1202_56.peg

177. Tolcapone Amine Glucuronide beta-glucuronidase
   Water + Tolcapone Amine Glucuronide → D-glucuronate + Tolcapone Amine Derivative  (cytosol)
   Genes: 1169331.3.1202_56.peg

178. Tolcapone 3-Beta-D-Glucuronide beta-glucuronidase
   Water + Tolcapone 3-Beta-D-Glucuronide → D-glucuronate + Tolcapone  (cytosol)
   Genes: 1169331.3.1202_56.peg

179. Tempol 1-O-Glucuronide And 4-O-Glucoside beta-glucuronidase
   Water + Tempol 1-O-Glucuronide And 4-O-Glucoside → D-glucuronate + proton + Tempol 4-O-Glucoside  (cytosol)
   Genes: 1169331.3.1202_56.peg

180. Tempol 4-O-Glucuronide beta-glucuronidase
   Water + Tempol 4-O-Glucuronide → D-glucuronate + proton + Tempol Hydroxylamine  (cytosol)
   Genes: 1169331.3.1202_56.peg

181. thiomethyl-sulphoxide-acetaminophen-glucuronide beta-glucuronidase
   Water + thiomethyl-sulphoxide-acetaminophen-glucuronide → D-glucuronate + thiomethyl-sulphoxide-conjugate-acetaminophen  (cytosol)
   Genes: 1169331.3.1202_56.peg

182. Eltrombopag M3 (Glucuronide Conjugate) beta-glucuronidase
   2 S-Adenosyl-L-homocysteine + Eltrombopag M3 (Glucuronide Conjugate) + 4 proton + 2 Nicotinamide adenine dinucleotide - reduced → 2 S-Adenosyl-L-methionine + D-glucuronate + 2 Nicotinamide adenine dinucleotide + Sb-611855 (Intermediate Of M3)  (cytosol)
   Genes: 1169331.3.1202_56.peg

183. glucuronide-conjugate of 3-methoxy-acetaminophen beta-glucuronidase
   S-Adenosyl-L-methionine + glucuronide-conjugate of 3-methoxy-acetaminophen + Water → 3-methoxy-acetaminophen + S-Adenosyl-L-homocysteine + D-glucuronate + proton  (cytosol)
   Genes: 1169331.3.1202_56.peg

Genes: 1169331.3.1202_56.peg, 1169331.3.1881_36.peg, 1169331.3.1298_48.peg, 1169331.3.148.peg

Subsystem: Drug metabolism